One subsystem of AGORA2 Vallitalea sp S15, a genome-scale metabolic model of Vallitalea sp S15, version 2.01: 52 reactions and 27 genes.

- N-Acetyl-beta-D-mannosaminyl-1,4-N-acetyl-D- glucosaminyldiphosphoundecaprenol + 45 CDPglycerol <=> 45 CMP + 45 proton + Prenol-45n teichoic acid in the cytosol. CDP-glycerol polyglycerophosphate glycerophosphotransferase, no gene assigned.
- 45 D-alanine + 45 ATP + Prenol-45n teichoic acid => 45 AMP + 45 Water + 45 Diphosphate + Prenol-45n teichoic acid-alanine substituted in the cytosol. D-alanine-polyphosphoribitol ligase, no gene assigned.
- Peptidoglycan polymer (n-1 subunits) + Prenol-45n teichoic acid-alanine substituted <=> glycerol teichoic acid (n=45), linked, D-ala substituted + Undecaprenyl phosphate in the cytosol. Teichoic acid D-alanine substituted export, encoded by unknown gene and C1Y58_RS22360.
- UDP-N-acetyl-alpha-D-glucosamine(2-) + Undecaprenyl phosphate => UMP + Undecaprenyl diphospho N-acetyl-glucosamine in the cytosol. UDP-N-acetylglucosamine:undecaprenylphosphate N-acetylglucosamine -1-phosphate transferase (EC 2.7.8.33), encoded by C1Y58_RS14125.
- Water + 30 UDP-N-acetyl-D-galactosamine(2-) + 30 UDPglucose <=> minor teichoic acid (acetylgalactosamine glucose phosphate, n=30) + 30 UDP + 30 UMP in the cytosol. Minor teichoic acid synthesis (n=30), no gene assigned.
- 45 UDP-N-acetyl-D-galactosamine(2-) + 45 UDP-D-glucuronate <=> 45 proton + teichuronic acid (GlcA + GalNac, 45 repeating unit) + 45 UDP + 45 UMP in the cytosol. teichuronic acid n=45 unlinked GalNAc-GlcA repeated, encoded by C1Y58_RS22205 and unknown genes.
- UDP-N-acetylmuramoyl-L-alanyl-gamma-D-glutamyl-L-lysyl-D-alanyl-D-alanine + Undecaprenyl phosphate => Undecaprenyl-diphospho-N-acetylmuramoyl-L-alanyl-gamma-D-glutamyl-L-lysyl-D-alanyl-D-alanine + UMP in the cytosol. phospho-N-acetylmuramoyl-pentapeptide-transferase (gamma-glutamate) (EC 2.7.8.13), encoded by C1Y58_RS05250.
- Undecaprenyl-diphospho-N-acetylmuramoyl-L-alanyl-gamma-D-glutamyl-L-lysyl-D-alanyl-D-alanine + UDP-N-acetyl-alpha-D-glucosamine(2-) => proton + Undecaprenyl-diphospho-N-acetylmuramoyl-(N-acetylglucosamine)-L-alanyl-gamma-D-glutamyl-L-lysyl-D-alanyl-D-alanine + UDP in the cytosol. UDP-N-acetylglucosamine-N-acetylmuramyl-(pentapeptide)pyrophosphoryl-undecaprenol N-acetylglucosamine transferase (EC 2.4.1.227), encoded by C1Y58_RS21055.
- ATP + Ammonium + Undecaprenyl-diphospho-N-acetylmuramoyl-(N-acetylglucosamine)-L-alanyl-gamma-D-glutamyl-L-lysyl-D-alanyl-D-alanine => ADP + proton + hydrogenphosphate + Undecaprenyl-diphospho-N-acetylmuramoyl-(N-acetylglucosamine)-L-alanyl-D-isoglutaminyl-L-lysyl-D-alanyl-D-alanine in the cytosol. glutamine synthetase (uaaGgla) (EC 6.3.1.2), encoded by C1Y58_RS06810 or C1Y58_RS23345.
- Undecaprenyl phosphate + UDP-N-acetylmuramoyl-L-alanyl-D-glutamyl-meso-2,6-diaminopimeloyl-D-alanyl-D-alanine => Undecaprenyl-diphospho-N-acetylmuramoyl-L-alanyl-D-glutamyl-meso-2,6-diaminopimeloyl-D-alanyl-D-alanine + UMP in the cytosol. phospho-N-acetylmuramoyl-pentapeptide-transferase (meso-2,6-diaminopimelate) (EC 2.7.8.13), encoded by C1Y58_RS05250.
- UDP-N-acetyl-alpha-D-glucosamine(2-) + Undecaprenyl-diphospho-N-acetylmuramoyl-L-alanyl-D-glutamyl-meso-2,6-diaminopimeloyl-D-alanyl-D-alanine => proton + Undecaprenyl-diphospho-N-acetylmuramoyl-(N-acetylglucosamine)-L-ala-D-glu-meso-2,6-diaminopimeloyl-D-ala-D-ala + UDP in the cytosol. UDP-N-acetylglucosamine-N-acetylmuramyl-(pentapeptide)pyrophosphoryl-undecaprenol N-acetylglucosamine transferase (EC 2.4.1.227), encoded by C1Y58_RS21055.
- ATP + Ammonium + Undecaprenyl-diphospho-N-acetylmuramoyl-(N-acetylglucosamine)-L-ala-D-glu-meso-2,6-diaminopimeloyl-D-ala-D-ala => ADP + proton + hydrogenphosphate + Undecaprenyl-diphospho-N-acetylmuramoyl-(N-acetylglucosamine)-L-alanyl-D-glutaminyl-meso-2,6-diaminopimeloyl-D-alanyl-D-alanine in the cytosol. glutamine synthetase (uaagmda) (EC 6.3.1.2), encoded by C1Y58_RS23345 or C1Y58_RS06810.
- Peptidoglycan polymer (n-1 subunits) + proton + Undecaprenyl-diphospho-N-acetylmuramoyl-(N-acetylglucosamine)-L-ala-D-glu-meso-2,6-diaminopimeloyl-D-ala-D-ala => Peptidoglycan polymer (n subunits) + Carbon dioxide + Undecaprenyl diphosphate in the cytosol. Peptidoglycan subunit synthesis, encoded by C1Y58_RS23420 or C1Y58_RS23415.
- Water + Undecaprenyl diphosphate => proton + hydrogenphosphate + Undecaprenyl phosphate in the cytosol. undecaprenyl-diphosphatase (EC 3.6.1.27), encoded by C1Y58_RS10290 or C1Y58_RS20195.
- Peptidoglycan polymer (n-1 subunits) + Prenol-45n teichoic acid-glucose substituted <=> glycerol teichoic acid (n=45), linked, glucose substituted + Undecaprenyl phosphate in the cytosol. Teichoic acid glucose substituted export, encoded by C1Y58_RS22360 and unknown gene.
- Peptidoglycan polymer (n-1 subunits) + Prenol-45n teichoic acid <=> glycerol teichoic acid (n=45), linked, unsubstituted + Undecaprenyl phosphate in the cytosol. Teichoic acid unsubstituted export, encoded by C1Y58_RS22360 and unknown gene.
- Prenol-45n teichoic acid + 45 UDPglucose <=> 45 proton + Prenol-45n teichoic acid-glucose substituted + 45 UDP in the cytosol. Polyglycerol-phosphate alpha-glucosyltransferase, no gene assigned.
- Ethanolamine => Acetaldehyde + Ammonium in the cytosol. Ethanolamine ammonia-lyase (EC 4.3.1.7), encoded by C1Y58_RS18785 or C1Y58_RS18780.
- Acetyl-CoA + D-Glucosamine 1-phosphate => N-Acetyl-D-glucosamine 1-phosphate + Coenzyme A + proton in the cytosol. glucosamine-1-phosphate N-acetyltransferase (EC 2.3.1.157), encoded by C1Y58_RS14155 and (C1Y58_RS14155 or C1Y58_RS12820).
- ATP + Ammonium + Undecaprenyl-diphospho-N-acetylmuramoyl-(N-acetylglucosamine)-L-alanyl-D-glutamyl-L-lysyl-D-alanyl-D-alanine => ADP + proton + hydrogenphosphate + Undecaprenyl-diphospho-N-acetylmuramoyl-(N-acetylglucosamine)-L-alanyl-D-glutaminyl-L-lysyl-D-alanyl-D-alanine in the cytosol. glutamine synthetase (uaaAgld) (EC 6.3.1.2), encoded by C1Y58_RS06810 or C1Y58_RS23345.
- Glycerol 3-phosphate + fa6coa,Iso-C16:0 CoA Isohexadecanoyl-CoA <=> 1-hexadecanoyl-sn-glycerol 3-phosphate + Coenzyme A in the cytosol. Hexadecanoyl(palmitoyl)-glycerol-3-phosphate O-acyltransferase, encoded by (C1Y58_RS23970 or C1Y58_RS18200) and C1Y58_RS09980.
- 1,2-Diisoheptadecanoyl-sn-glycerol + UDPglucose <=> proton + Monoglucosyl-1,2 diisoheptadecanoylglycerol + UDP in the cytosol. isoheptadecanoyl-UDP-glucosyltransferase (monoglucosyl), no gene assigned.
- Monoglucosyl-1,2 diisoheptadecanoylglycerol + UDPglucose <=> Diglucosyl-1,2 diisoheptadecanoylglycerol + proton + UDP in the cytosol. isoheptadecanoyl-UDP-glucosyltransferase (diglucosyl), no gene assigned.
- 24 CDPglycerol + Diglucosyl-1,2 diisoheptadecanoylglycerol <=> 24 CMP + 24 proton + Isoheptadecanoyllipoteichoic acid (n=24), linked, unsubstituted in the cytosol. isoheptadecanoyl-lipoteichoic acid synthesis (n=24), linked, unsubstituted (EC 2.7.8.12), no gene assigned.
- Isoheptadecanoyllipoteichoic acid (n=24), linked, unsubstituted + 24 UDPglucose <=> 24 proton + Isoheptadecanoyllipoteichoic acid (n=24), linked, glucose substituted + 24 UDP in the cytosol. Isoheptadecanoyl-lipoteichoic acid synthesis n=24 linked glucose substituted, no gene assigned.
- 24 D-alanine + 24 ATP + Isoheptadecanoyllipoteichoic acid (n=24), linked, unsubstituted => 24 AMP + 24 Water + Isoheptadecanoyllipoteichoic acid (n=24), linked, D-alanine substituted + 24 Diphosphate in the cytosol. Isoheptadecanoyl-lipoteichoic acid synthesis n=24 unlinked D-alanine substituted, no gene assigned.
- Isoheptadecanoyllipoteichoic acid (n=24), linked, unsubstituted + 24 UDP-N-acetyl-alpha-D-glucosamine(2-) <=> 24 proton + Isoheptadecanoyllipoteichoic acid (n=24), linked, N-acetyl-D-glucosamine + 24 UDP in the cytosol. isoheptadecanoyl-lipoteichoic acid synthesis (n=24), linked, N-acetylglucosamine substituted (EC 2.7.8.-), encoded by C1Y58_RS14125.
- D-Glucosamine 1-phosphate <=> D-Glucosamine 6-phosphate in the cytosol. phosphoglucosamine mutase (EC 5.4.2.10), encoded by C1Y58_RS14335 or C1Y58_RS18080.
- Glycerol 3-phosphate + Stearoyl-CoA (n-C18:0CoA) => 1-octadecanoyl-sn-glycerol 3-phosphate + Coenzyme A in the cytosol. Stearoyl-glycerol-3-phosphate O-acyltransferase, encoded by C1Y58_RS09980 and (C1Y58_RS23970 or C1Y58_RS18200).
- 1,2-Diacyl-sn-glycerol (dioctadecanoyl, n-C18:0) + UDPglucose => proton + Monoglucosyl-1,2 distearoylglycerol + UDP in the cytosol. Stearoyl-UDP-glucosyltransferase monoglucosyl, no gene assigned.
- Monoglucosyl-1,2 distearoylglycerol + UDPglucose => Diglucosyl-1,2 distearoylglycerol + proton + UDP in the cytosol. Stearoyl-UDP-glucosyltransferase diglucosyl, no gene assigned.
- 24 CDPglycerol + Diglucosyl-1,2 distearoylglycerol <=> 24 CMP + 24 proton + Stearoyllipoteichoic acid (n=24), linked, unsubstituted in the cytosol. stearoyl-lipoteichoic acid synthesis (n=24), linked, unsubstituted (EC 2.7.8.12), no gene assigned.
- Stearoyllipoteichoic acid (n=24), linked, unsubstituted + 24 UDPglucose <=> 24 proton + Stearoyllipoteichoic acid (n=24), linked, glucose substituted + 24 UDP in the cytosol. Stearoyl-lipoteichoic acsd synthesis n=24 linked glucose substituted, no gene assigned.
- 24 D-alanine + 24 ATP + Stearoyllipoteichoic acid (n=24), linked, unsubstituted => 24 AMP + 24 Water + 24 Diphosphate + Stearoyllipoteichoic acid (n=24), linked, D-alanine substituted in the cytosol. Stearoyl-lipoteichoic acid synthesis n=24 unlinked D-alanine substituted, no gene assigned.
- Stearoyllipoteichoic acid (n=24), linked, unsubstituted + 24 UDP-N-acetyl-alpha-D-glucosamine(2-) <=> 24 proton + Stearoyllipoteichoic acid (n=24), linked, N-acetyl-D-glucosamine + 24 UDP in the cytosol. stearoyl-lipoteichoic acid synthesis (n=24), linked, N-acetylglucosamine substituted (EC 2.7.8.-), encoded by C1Y58_RS14125.
- Glycerol 3-phosphate + Tetradecanoyl-CoA (n-C14:0CoA) <=> 1-tetradecanoyl-sn-glycerol 3-phosphate + Coenzyme A in the cytosol. Tetradecanoyl-CoA(myristoyl)-glycerol-3-phosphate O-acyltransferase, encoded by (C1Y58_RS18200 or C1Y58_RS23970) and C1Y58_RS09980.
- 24 CDPglycerol + Diglucosyl-1,2 dianteisoheptadecanoylglycerol <=> Anteisoheptadecanoyllipoteichoic acid (n=24), linked, unsubstituted + 24 CMP + 24 proton in the cytosol. anteisoheptadecanoyl-lipoteichoic acid synthesis (n=24), linked, unsubstituted (EC 2.7.8.12), no gene assigned.
- Anteisoheptadecanoyllipoteichoic acid (n=24), linked, unsubstituted + 24 UDPglucose <=> Anteisoheptadecanoyllipoteichoic acid (n=24), linked, glucose substituted + 24 proton + 24 UDP in the cytosol. Anteisoheptadecanoyl-lipoteichoic acid synthesis n=24 linked glucose substituted, no gene assigned.
- Anteisoheptadecanoyllipoteichoic acid (n=24), linked, unsubstituted + 24 D-alanine + 24 ATP => Anteisoheptadecanoyllipoteichoic acid (n=24), linked, D-alanine substituted + 24 AMP + 24 Water + 24 Diphosphate in the cytosol. Anteisoheptadecanoyl-lipoteichoic acid synthesis n=24 unlinked D-alanine substituted, no gene assigned.
- Anteisoheptadecanoyllipoteichoic acid (n=24), linked, unsubstituted + 24 UDP-N-acetyl-alpha-D-glucosamine(2-) <=> Anteisoheptadecanoyllipoteichoic acid (n=24), linked, N-acetyl-D-glucosamine + 24 proton + 24 UDP in the cytosol. anteisoheptadecanoyl-lipoteichoic acid synthesis (n=24), linked, N-acetylglucosamine substituted (EC 2.7.8.-), encoded by C1Y58_RS14125.
- Myristoyllipoteichoic acid (n=24), linked, unsubstituted + 24 UDP-N-acetyl-alpha-D-glucosamine(2-) <=> 24 proton + Myristoyllipoteichoic acid (n=24), linked, N-acetyl-D-glucosamine + 24 UDP in the cytosol. myristoyl-lipoteichoic acid synthesis (n=24), linked, N-acetylglucosamine substituted (EC 2.7.8.-), encoded by C1Y58_RS14125.
- Palmitoyllipoteichoic acid (n=24), linked, unsubstituted + 24 UDP-N-acetyl-alpha-D-glucosamine(2-) <=> 24 proton + Palmitoyllipoteichoic acid (n=24), linked, N-acetyl-D-glucosamine + 24 UDP in the cytosol. palmitoyl-lipoteichoic acid synthesis (n=24), linked, N-acetylglucosamine substituted (EC 2.7.8.-), encoded by C1Y58_RS14125.
- Anteisopentadecanoyllipoteichoic acid (n=24), linked, unsubstituted + 24 UDP-N-acetyl-alpha-D-glucosamine(2-) <=> Anteisopentadecanoyllipoteichoic acid (n=24), linked, N-acetyl-D-glucosamine + 24 proton + 24 UDP in the cytosol. anteisopentadecanoyl-lipoteichoic acid synthesis (n=24), linked, N-acetylglucosamine substituted (EC 2.7.8.-), encoded by C1Y58_RS14125.
- Isotetradecanoyllipoteichoic acid (n=24), linked, unsubstituted + 24 UDP-N-acetyl-alpha-D-glucosamine(2-) <=> 24 proton + Isotetradecanoyllipoteichoic acid (n=24), linked, N-acetyl-D-glucosamine + 24 UDP in the cytosol. isotetradecanoyl-lipoteichoic acid synthesis (n=24), linked, N-acetylglucosamine substituted (EC 2.7.8.-), encoded by C1Y58_RS14125.
- Isopentadecanoyllipoteichoic acid (n=24), linked, unsubstituted + 24 UDP-N-acetyl-alpha-D-glucosamine(2-) <=> 24 proton + Isopentadecanoyllipoteichoic acid (n=24), linked, N-acetyl-D-glucosamine + 24 UDP in the cytosol. isopentadecanoyl-lipoteichoic acid synthesis (n=24), linked, N-acetylglucosamine substituted (EC 2.7.8.-), encoded by C1Y58_RS14125.
- Isohexadecanoyllipoteichoic acid (n=24), linked, unsubstituted + 24 UDP-N-acetyl-alpha-D-glucosamine(2-) <=> 24 proton + Isohexadecanoyllipoteichoic acid (n=24), linked, N-acetyl-D-glucosamine + 24 UDP in the cytosol. isohexadecanoyl-lipoteichoic acid synthesis (n=24), linked, N-acetylglucosamine substituted (EC 2.7.8.-), encoded by C1Y58_RS14125.
- proton + Nicotinamide adenine dinucleotide phosphate - reduced + UDP-N-acetyl-3-O-(1-carboxyvinyl)-D-glucosamine => Nicotinamide adenine dinucleotide phosphate + UDP-N-acetylmuramate in the cytosol. UDP-N-acetylenolpyruvoylglucosamine reductase (EC 1.1.1.158), encoded by C1Y58_RS20625.
- L-alanine + ATP + UDP-N-acetylmuramate => ADP + proton + hydrogenphosphate + UDP-N-acetylmuramoyl-L-alanine in the cytosol. UDP-N-acetylmuramoyl-L-alanine synthetase (EC 6.3.2.8), encoded by C1Y58_RS14140.
- ATP + D-Glutamate + UDP-N-acetylmuramoyl-L-alanine => ADP + proton + hydrogenphosphate + UDP-N-acetylmuramoyl-L-alanyl-D-glutamate in the cytosol. UDP-N-acetylmuramoyl-L-alanyl-D-glutamate synthetase (EC 6.3.2.9), encoded by C1Y58_RS05245.
- meso-2,6-Diaminoheptanedioate + ATP + UDP-N-acetylmuramoyl-L-alanyl-D-glutamate => ADP + proton + hydrogenphosphate + UDP-N-acetylmuramoyl-L-alanyl-D-gamma-glutamyl-meso-2,6-diaminopimelate in the cytosol. UDP-N-acetylmuramoyl-L-alanyl-D-glutamyl-meso-2,6-diaminopimelate synthetase (EC 6.3.2.13), encoded by C1Y58_RS17755 or C1Y58_RS05260.
- D-Alanyl-D-alanine + ATP + UDP-N-acetylmuramoyl-L-alanyl-D-gamma-glutamyl-meso-2,6-diaminopimelate => ADP + proton + hydrogenphosphate + UDP-N-acetylmuramoyl-L-alanyl-D-glutamyl-meso-2,6-diaminopimeloyl-D-alanyl-D-alanine in the cytosol. UDP-N-acetylmuramoyl-L-alanyl-D-glutamyl-meso-2,6-diaminopimeloyl-D-alanyl-D-alanine synthetase (EC 6.3.2.15), no gene assigned.
- Farnesyl diphosphate + 8 Isopentenyl diphosphate => 8 Diphosphate + Undecaprenyl diphosphate in the cytosol. Undecaprenyl diphosphate synthase (EC 2.5.1.31), encoded by C1Y58_RS01985 or C1Y58_RS19480.

Subsystem: Cell wall biosynthesis